One subsystem of GCA_000012845.1 (dienerlab/2026_strain_course), a genome-scale metabolic model of an organism or community that the file does not name: 3 reactions and 1 gene.

reaction | equation | compartment | EC | gene rule | PMID
rxn04674 | S-Adenosyl-L-methionine + Demethylphylloquinone → H+ + S-Adenosyl-homocysteine + Vitamin K1 | cytosol | 2.1.1.163 | CP000140_1_2016 | -
S-adenosylmethione:2-demthylmenaquinole methyltransferase (menaquinone 8) | S-Adenosyl-L-methionine + 2-Demethylmenaquinol 8 → H+ + S-Adenosyl-homocysteine + Menaquinol 8 | cytosol | 2.1.1.163 | CP000140_1_2016 | -
RXN-9220 | S-Adenosyl-L-methionine + 2-[(2E,6E,10E,14E,18E)-3,7,11,15,19,23-hexamethyltetracosa-2,6,10,14,18,22-hexaen-1-yl]naphthalene-1,4-diol → H+ + S-Adenosyl-homocysteine + Menaquinol6 | cytosol | 2.1.1.163 | CP000140_1_2016 | -

Subsystem: menaquinol-4 biosynthesis I